Organism: Rattus norvegicus
Category: Metabolic
Propagated by homology from PW024501

## Description
A triglyceride (TG, triacylglycerol, TAG, or triacylglyceride) is an ester derived from glycerol and three fatty acids. Triglycerides are the main constituents of body fat in humans and other animals, as well as vegetable fat. They are also present in the blood to enable the bidirectional transference of adipose fat and blood glucose from the liver, and are a major component of human skin oils. (Wikipedia) De novo biosynthesis of triglycerides is also known as the phosphatidic acid pathway, and it is mainly associated with the liver and adipose tissue. All membrane-localized enzymes are coloured dark green in the image. First, dihydroxyacetone phosphate (or glycerone phosphate) from glycolysis is used by the cytosolic enzyme glycerol-3-phosphate dehydrogenase [NAD(+)] to synthesize sn-glycerol 3-phosphate. Second, the mitochondrial outer membrane enzyme glycerol-3-phosphate acyltransferase esterifies an acyl-group to the sn-1 position of sn-glycerol 3-phosphate to form 1-acyl-sn-glycerol 3-phosphate (lysophosphatidic acid or LPA). The next three steps are localized to the endoplasmic reticulum membrane. The enzyme 1-acyl-sn-glycerol-3-phosphate acyltransferase converts LPA into phosphatidic acid (1,2-diacyl-sn-glycerol 3-phosphate) by esterifying an acyl-group to the sn-2 position of the glycerol backbone. Next, magnesium-dependent phosphatidate phosphatase catalyzes the conversion of phosphatidic acid into diacylglycerol. Last, the enzyme diacylglycerol O-acyltransferase synthesizes triacylglycerol from diacylglycerol and a fatty acyl-CoA.

## Proteins
Glycerol-3-phosphate dehydrogenase [NAD(+)], cytoplasmic (Gpd1, Q5I0F4)

## Metabolites
Coenzyme A; DG(22:1(13Z)/18:3(6Z,9Z,12Z)/0:0); Dihydroxyacetone phosphate; Erucoyl-CoA; Glycerol 3-phosphate; Hydrogen Ion; LysoPA(22:1(13Z)/0:0); NAD; NADH; PA(22:1(13Z)/18:3(6Z,9Z,12Z)); Phosphate; TG(22:1(13Z)/18:3(6Z,9Z,12Z)/18:3(6Z,9Z,12Z)); Water; γ-Linolenoyl-CoA

## Reactions among these elements
1. Dihydroxyacetone phosphate + NADH => Glycerol 3-phosphate + NAD; catalyst: Glycerol-3-phosphate dehydrogenase [NAD(+)], cytoplasmic
2. Erucoyl-CoA + Glycerol 3-phosphate => Coenzyme A + LysoPA(22:1(13Z)/0:0); catalyst: Glycerol-3-phosphate acyltransferase (Gpat2)
3. LysoPA(22:1(13Z)/0:0) + γ-Linolenoyl-CoA => Coenzyme A + PA(22:1(13Z)/18:3(6Z,9Z,12Z)); catalyst: 1-Acyl-sn-glycerol-3-phosphate acyltransferase
4. PA(22:1(13Z)/18:3(6Z,9Z,12Z)) + Water => DG(22:1(13Z)/18:3(6Z,9Z,12Z)/0:0) + Phosphate; catalyst: Phosphatidate phosphatase
5. DG(22:1(13Z)/18:3(6Z,9Z,12Z)/0:0) + γ-Linolenoyl-CoA => TG(22:1(13Z)/18:3(6Z,9Z,12Z)/18:3(6Z,9Z,12Z)) + Coenzyme A; catalyst: Diacylglycerol O-acyltransferase

Pathway: De Novo Triacylglycerol Biosynthesis TG(22:1(13Z)/18:3(6Z,9Z,12Z)/18:3(6Z,9Z,12Z)) (PW174110)